Metabolic pathways - Thermodesulfobacterium sp. TA1 (part 1 of 4)
KEGG pathway thet01100
Organism: Thermodesulfobacterium sp. TA1 (Prokaryotes > Bacteria > Thermodesulfobacteriota > Thermodesulfobacterium)
The steps and any description are KEGG's general ones. This genome's genes are matched to them by orthology.
Class: Pathway map

## Valine/isoleucine biosynthesis, pyruvate => valine / 2-oxobutanoate => isoleucine (module M00019, complete in this genome)
1. Pyruvate <=> (S)-2-Acetolactate. (S)-2-Acetolactate + CO2 <=> 2 Pyruvate (R00226, EC 2.2.1.6). Catalysed by acetolactate synthase I/II/III large subunit: ilvB (F1847_01245), F1847_08935; acetolactate synthase I/III small subunit: ilvN (F1847_01240).
2. (S)-2-Acetolactate <=> 3-Hydroxy-3-methyl-2-oxobutanoic acid (R05071, EC 1.1.1.86). Catalysed by ketol-acid reductoisomerase: ilvC (F1847_07225).
3. 3-Hydroxy-3-methyl-2-oxobutanoic acid => (R)-2,3-Dihydroxy-3-methylbutanoate. (R)-2,3-Dihydroxy-3-methylbutanoate + NADP+ <=> 3-Hydroxy-3-methyl-2-oxobutanoic acid + NADPH + H+ (R04440, EC 1.1.1.86). Catalysed by ketol-acid reductoisomerase: ilvC.
- Alternative to steps 2-3: (S)-2-Acetolactate => (R)-2,3-Dihydroxy-3-methylbutanoate. (R)-2,3-Dihydroxy-3-methylbutanoate + NADP+ <=> (S)-2-Acetolactate + NADPH + H+ (R04439, EC 1.1.1.86). Catalysed by ketol-acid reductoisomerase: ilvC.
4. (R)-2,3-Dihydroxy-3-methylbutanoate <=> 3-Methyl-2-oxobutanoic acid. (R)-2,3-Dihydroxy-3-methylbutanoate <=> 3-Methyl-2-oxobutanoic acid + H2O (R04441, EC 4.2.1.9). Catalysed by dihydroxy-acid dehydratase: ilvD (F1847_01835).
5. 3-Methyl-2-oxobutanoic acid <=> L-Valine. L-Valine + 2-Oxoglutarate <=> 3-Methyl-2-oxobutanoic acid + L-Glutamate (R01214, EC 2.6.1.42). Catalysed by branched-chain amino acid aminotransferase: F1847_05670.
6. New starting compound: 2-Oxobutanoate <=> (S)-2-Aceto-2-hydroxybutanoate. Pyruvate + 2-Oxobutanoate <=> (S)-2-Aceto-2-hydroxybutanoate + CO2 (R08648, EC 2.2.1.6). Catalysed by acetolactate synthase I/II/III large subunit: ilvB, F1847_08935; acetolactate synthase I/III small subunit: ilvN.
7. (S)-2-Aceto-2-hydroxybutanoate <=> (R)-3-Hydroxy-3-methyl-2-oxopentanoate (R05069, EC 1.1.1.86). Catalysed by ketol-acid reductoisomerase: ilvC.
8. (R)-3-Hydroxy-3-methyl-2-oxopentanoate => (R)-2,3-Dihydroxy-3-methylpentanoate. (R)-2,3-Dihydroxy-3-methylpentanoate + NADP+ <=> (R)-3-Hydroxy-3-methyl-2-oxopentanoate + NADPH + H+ (R05068, EC 1.1.1.86). Catalysed by ketol-acid reductoisomerase: ilvC.
9. (R)-2,3-Dihydroxy-3-methylpentanoate <=> (S)-3-Methyl-2-oxopentanoic acid. (R)-2,3-Dihydroxy-3-methylpentanoate <=> (S)-3-Methyl-2-oxopentanoic acid + H2O (R05070, EC 4.2.1.9). Catalysed by dihydroxy-acid dehydratase: ilvD.
10. (S)-3-Methyl-2-oxopentanoic acid <=> L-Isoleucine. L-Isoleucine + 2-Oxoglutarate <=> (S)-3-Methyl-2-oxopentanoic acid + L-Glutamate (R02199, EC 2.6.1.42). Catalysed by branched-chain amino acid aminotransferase: F1847_05670.

## Glycolysis (Embden-Meyerhof pathway), glucose => pyruvate (module M00001, complete in this genome)
1. alpha-D-Glucose <=> alpha-D-Glucose 6-phosphate. ATP + alpha-D-Glucose <=> ADP + alpha-D-Glucose 6-phosphate (R01786, EC 2.7.1.2). Catalysed by glucokinase: F1847_08620.
2. alpha-D-Glucose 6-phosphate <=> D-Fructose 6-phosphate (R13199, EC 5.3.1.9). Catalysed by glucose-6-phosphate isomerase: F1847_03810.
3. D-Fructose 6-phosphate <=> D-Fructose 1,6-bisphosphate. ATP + D-Fructose 6-phosphate <=> ADP + D-Fructose 1,6-bisphosphate (R00756, EC 2.7.1.11). Catalysed by 6-phosphofructokinase 1: F1847_03960.
4. D-Fructose 1,6-bisphosphate <=> Glycerone phosphate + D-Glyceraldehyde 3-phosphate (R01068, EC 4.1.2.13). Catalysed by fructose 1,6-bisphosphate aldolase/phosphatase: F1847_03175; fructose-bisphosphate aldolase, class II: F1847_06015.
5. Glycerone phosphate <=> D-Glyceraldehyde 3-phosphate. D-Glyceraldehyde 3-phosphate <=> Glycerone phosphate (R01015, EC 5.3.1.1). Catalysed by triosephosphate isomerase (TIM): F1847_00750.
6. D-Glyceraldehyde 3-phosphate <=> 3-Phospho-D-glyceroyl phosphate. D-Glyceraldehyde 3-phosphate + Orthophosphate + NAD+ <=> 3-Phospho-D-glyceroyl phosphate + NADH + H+ (R01061, EC 1.2.1.12). Catalysed by glyceraldehyde 3-phosphate dehydrogenase (phosphorylating): F1847_04090.
7. 3-Phospho-D-glyceroyl phosphate <=> 3-Phospho-D-glycerate. ATP + 3-Phospho-D-glycerate <=> ADP + 3-Phospho-D-glyceroyl phosphate (R01512, EC 2.7.2.3). Catalysed by phosphoglycerate kinase: F1847_00745.
- Alternative to steps 6-7: D-Glyceraldehyde 3-phosphate <=> 3-Phospho-D-glycerate. D-Glyceraldehyde 3-phosphate + H2O + 2 Oxidized ferredoxin <=> 3-Phospho-D-glycerate + 2 H+ + 2 Reduced ferredoxin (R07159, EC 1.2.7.6). Catalysed by glyceraldehyde-3-phosphate dehydrogenase (ferredoxin): F1847_01705.
8. 3-Phospho-D-glycerate <=> 2-Phospho-D-glycerate. 2-Phospho-D-glycerate <=> 3-Phospho-D-glycerate (R01518, EC 5.4.2.12). Catalysed by 2,3-bisphosphoglycerate-independent phosphoglycerate mutase: F1847_01950, F1847_04845.
9. 2-Phospho-D-glycerate <=> Phosphoenolpyruvate. 2-Phospho-D-glycerate <=> Phosphoenolpyruvate + H2O (R00658, EC 4.2.1.11). Catalysed by enolase 1/2/3: eno (F1847_00100).
10. Phosphoenolpyruvate <=> Pyruvate. ATP + Pyruvate <=> ADP + Phosphoenolpyruvate (R00200, EC 2.7.1.40). Catalysed by pyruvate kinase: pyk (F1847_04790).

## Lysine biosynthesis, DAP aminotransferase pathway, aspartate => lysine (module M00527, complete in this genome)
1. L-Aspartate <=> 4-Phospho-L-aspartate. ATP + L-Aspartate <=> ADP + 4-Phospho-L-aspartate (R00480, EC 2.7.2.4). Catalysed by aspartate kinase: F1847_01305.
2. 4-Phospho-L-aspartate <=> L-Aspartate 4-semialdehyde. L-Aspartate 4-semialdehyde + Orthophosphate + NADP+ <=> 4-Phospho-L-aspartate + NADPH + H+ (R02291, EC 1.2.1.11). Catalysed by aspartate-semialdehyde dehydrogenase: F1847_05055.
3. L-Aspartate 4-semialdehyde <=> (2S,4S)-4-Hydroxy-2,3,4,5-tetrahydrodipicolinate. L-Aspartate 4-semialdehyde + Pyruvate <=> (2S,4S)-4-Hydroxy-2,3,4,5-tetrahydrodipicolinate + H2O (R10147, EC 4.3.3.7). Catalysed by 4-hydroxy-tetrahydrodipicolinate synthase: F1847_08765.
4. (2S,4S)-4-Hydroxy-2,3,4,5-tetrahydrodipicolinate <=> 2,3,4,5-Tetrahydrodipicolinate. 2,3,4,5-Tetrahydrodipicolinate + NAD+ + H2O <=> (2S,4S)-4-Hydroxy-2,3,4,5-tetrahydrodipicolinate + NADH + H+ (R04198, EC 1.17.1.8). Catalysed by 4-hydroxy-tetrahydrodipicolinate reductase: F1847_00410. Alternatively: 2,3,4,5-Tetrahydrodipicolinate + NADP+ + H2O <=> (2S,4S)-4-Hydroxy-2,3,4,5-tetrahydrodipicolinate + NADPH + H+ (R04199, EC 1.17.1.8). Catalysed by 4-hydroxy-tetrahydrodipicolinate reductase: F1847_00410.
5. 2,3,4,5-Tetrahydrodipicolinate <=> LL-2,6-Diaminoheptanedioate. LL-2,6-Diaminoheptanedioate + 2-Oxoglutarate <=> 2,3,4,5-Tetrahydrodipicolinate + L-Glutamate + H2O (R07613, EC 2.6.1.83). Catalysed by LL-diaminopimelate aminotransferase: F1847_08095.
6. LL-2,6-Diaminoheptanedioate <=> meso-2,6-Diaminoheptanedioate (R02735, EC 5.1.1.7). Catalysed by diaminopimelate epimerase: F1847_08760.
7. meso-2,6-Diaminoheptanedioate <=> L-Lysine. meso-2,6-Diaminoheptanedioate <=> L-Lysine + CO2 (R00451, EC 4.1.1.20). Catalysed by diaminopimelate decarboxylase: lysA (F1847_06380).

## PreQ1 biosynthesis, GTP => 7-Aminomethyl-7-deazaguanine (module M00988, complete in this genome)
1. GTP <=> Formamidopyrimidine nucleoside triphosphate. GTP + H2O <=> Formamidopyrimidine nucleoside triphosphate (R00428, EC 3.5.4.16). Catalysed by GTP cyclohydrolase IB: F1847_08560; GTP cyclohydrolase I: F1847_01975.
2. Formamidopyrimidine nucleoside triphosphate <=> 2,5-Diaminopyrimidine nucleoside triphosphate. Formamidopyrimidine nucleoside triphosphate + H2O <=> 2,5-Diaminopyrimidine nucleoside triphosphate + Formate (R05046, EC 3.5.4.16). Catalysed by GTP cyclohydrolase IB: F1847_08560; GTP cyclohydrolase I: F1847_01975.
3. 2,5-Diaminopyrimidine nucleoside triphosphate <=> 2,5-Diamino-6-(5'-triphosphoryl-3',4'-trihydroxy-2'-oxopentyl)-amino-4-oxopyrimidine (R05048, EC 3.5.4.16). Catalysed by GTP cyclohydrolase IB: F1847_08560; GTP cyclohydrolase I: F1847_01975.
4. 2,5-Diamino-6-(5'-triphosphoryl-3',4'-trihydroxy-2'-oxopentyl)-amino-4-oxopyrimidine <=> 7,8-Dihydroneopterin 3'-triphosphate. 7,8-Dihydroneopterin 3'-triphosphate + H2O <=> 2,5-Diamino-6-(5'-triphosphoryl-3',4'-trihydroxy-2'-oxopentyl)-amino-4-oxopyrimidine (R04639, EC 3.5.4.16). Catalysed by GTP cyclohydrolase IB: F1847_08560; GTP cyclohydrolase I: F1847_01975.
5. 7,8-Dihydroneopterin 3'-triphosphate <=> 6-Carboxy-5,6,7,8-tetrahydropterin. 7,8-Dihydroneopterin 3'-triphosphate + H2O <=> 6-Carboxy-5,6,7,8-tetrahydropterin + Acetaldehyde + Triphosphate (R09959, EC 4.1.2.50). Catalysed by 6-pyruvoyltetrahydropterin/6-carboxytetrahydropterin synthase: queD (F1847_04395).
6. 6-Carboxy-5,6,7,8-tetrahydropterin <=> 7-Carboxy-7-carbaguanine. 6-Carboxy-5,6,7,8-tetrahydropterin <=> 7-Carboxy-7-carbaguanine + Ammonia (R10002, EC 4.3.99.3). Catalysed by 7-carboxy-7-deazaguanine synthase: F1847_04390.
7. 7-Carboxy-7-carbaguanine <=> 7-Cyano-7-carbaguanine. 2 ATP + Ammonia + 7-Carboxy-7-carbaguanine <=> 2 AMP + 2 Diphosphate + 7-Cyano-7-carbaguanine (R09978, EC 6.3.4.20). Catalysed by 7-cyano-7-deazaguanine synthase: queC (F1847_02335).
8. 7-Cyano-7-carbaguanine <=> 7-Aminomethyl-7-carbaguanine. 7-Aminomethyl-7-carbaguanine + 2 NADP+ <=> 7-Cyano-7-carbaguanine + 2 NADPH + 2 H+ (R07605, EC 1.7.1.13). Catalysed by 7-cyano-7-deazaguanine reductase: queF (F1847_03945).

## Shikimate pathway, phosphoenolpyruvate + erythrose-4P => chorismate (module M00022, complete in this genome)
1. Phosphoenolpyruvate + D-Erythrose 4-phosphate <=> 2-Dehydro-3-deoxy-D-arabino-heptonate 7-phosphate. Phosphoenolpyruvate + D-Erythrose 4-phosphate + H2O <=> 2-Dehydro-3-deoxy-D-arabino-heptonate 7-phosphate + Orthophosphate (R01826, EC 2.5.1.54). Catalysed by 3-deoxy-7-phosphoheptulonate synthase: F1847_08060.
2. 2-Dehydro-3-deoxy-D-arabino-heptonate 7-phosphate <=> 3-Dehydroquinate. 2-Dehydro-3-deoxy-D-arabino-heptonate 7-phosphate <=> 3-Dehydroquinate + Orthophosphate (R03083, EC 4.2.3.4). Catalysed by 3-dehydroquinate synthase: aroB (F1847_08755).
3. 3-Dehydroquinate <=> 3-Dehydroshikimate. 3-Dehydroquinate <=> 3-Dehydroshikimate + H2O (R03084, EC 4.2.1.10). Catalysed by 3-dehydroquinate dehydratase I: aroD (F1847_05230).
4. 3-Dehydroshikimate <=> Shikimate. Shikimate + NADP+ <=> 3-Dehydroshikimate + NADPH + H+ (R02413, EC 1.1.1.25). Catalysed by shikimate dehydrogenase: F1847_05225.
5. Shikimate <=> Shikimate 3-phosphate. ATP + Shikimate <=> ADP + Shikimate 3-phosphate (R02412, EC 2.7.1.71). Catalysed by shikimate kinase: F1847_05215.
6. Shikimate 3-phosphate <=> 5-O-(1-Carboxyvinyl)-3-phosphoshikimate. Phosphoenolpyruvate + Shikimate 3-phosphate <=> Orthophosphate + 5-O-(1-Carboxyvinyl)-3-phosphoshikimate (R03460, EC 2.5.1.19). Catalysed by 3-phosphoshikimate 1-carboxyvinyltransferase: aroA (F1847_05220).
7. 5-O-(1-Carboxyvinyl)-3-phosphoshikimate <=> Chorismate. 5-O-(1-Carboxyvinyl)-3-phosphoshikimate <=> Chorismate + Orthophosphate (R01714, EC 4.2.3.5). Catalysed by chorismate synthase: aroC (F1847_06615).

## Citrate cycle, first carbon oxidation, oxaloacetate => 2-oxoglutarate (module M00010, complete in this genome)
1. Oxaloacetate + Acetyl-CoA <=> Citrate. Citrate + CoA <=> Acetyl-CoA + H2O + Oxaloacetate (R00351, EC 2.3.3.3). Catalysed by citrate (Re)-synthase: F1847_06305.
2. Citrate <=> Isocitrate. Citrate <=> cis-Aconitate + H2O (R01325, EC 4.2.1.3). Catalysed by aconitate hydratase: F1847_06630. Then: Isocitrate <=> cis-Aconitate + H2O (R01900, EC 4.2.1.3). Catalysed by aconitate hydratase: F1847_06630. Alternatively: Citrate <=> Isocitrate (R01324, EC 4.2.1.3). Catalysed by aconitate hydratase: F1847_06630.
3. Isocitrate <=> 2-Oxoglutarate. Isocitrate + NADP+ <=> Oxalosuccinate + NADPH + H+ (R01899, EC 1.1.1.42). Catalysed by isocitrate dehydrogenase: icd (F1847_03210). Then: Oxalosuccinate <=> 2-Oxoglutarate + CO2 (R00268, EC 1.1.1.42). Catalysed by isocitrate dehydrogenase: icd. Alternatively: Isocitrate + NADP+ <=> 2-Oxoglutarate + CO2 + NADPH + H+ (R00267, EC 1.1.1.42). Catalysed by isocitrate dehydrogenase: icd.

## Tryptophan biosynthesis, chorismate => tryptophan (module M00023, complete in this genome)
1. Chorismate <=> Anthranilate. Chorismate + Ammonia <=> Anthranilate + Pyruvate + H2O (R00985, EC 4.1.3.27). Catalysed by anthranilate synthase component I: trpE (F1847_08120); anthranilate synthase component II: F1847_08115. Alternatively: Chorismate + L-Glutamine <=> Anthranilate + Pyruvate + L-Glutamate (R00986, EC 4.1.3.27). Catalysed by anthranilate synthase component I: trpE; anthranilate synthase component II: F1847_08115.
2. Anthranilate <=> N-(5-Phospho-D-ribosyl)anthranilate. N-(5-Phospho-D-ribosyl)anthranilate + Diphosphate <=> Anthranilate + 5-Phospho-alpha-D-ribose 1-diphosphate (R01073, EC 2.4.2.18). Catalysed by anthranilate phosphoribosyltransferase: trpD (F1847_00090).
3. N-(5-Phospho-D-ribosyl)anthranilate <=> 1-(2-Carboxyphenylamino)-1-deoxy-D-ribulose 5-phosphate (R03509, EC 5.3.1.24). Catalysed by phosphoribosylanthranilate isomerase: F1847_02520.
4. 1-(2-Carboxyphenylamino)-1-deoxy-D-ribulose 5-phosphate <=> Indoleglycerol phosphate. 1-(2-Carboxyphenylamino)-1-deoxy-D-ribulose 5-phosphate <=> Indoleglycerol phosphate + CO2 + H2O (R03508, EC 4.1.1.48). Catalysed by indole-3-glycerol phosphate synthase: trpC (F1847_03430).
5. Indoleglycerol phosphate <=> L-Tryptophan. L-Serine + Indoleglycerol phosphate <=> L-Tryptophan + D-Glyceraldehyde 3-phosphate + H2O (R02722, EC 4.2.1.20). Catalysed by tryptophan synthase alpha chain: F1847_08750; tryptophan synthase beta chain: trpB (F1847_08745).

## Menaquinone biosynthesis, futalosine pathway (module M00930, complete in this genome)
1. Chorismate <=> 3-[(1-Carboxyvinyl)oxy]benzoate. Chorismate <=> 3-[(1-Carboxyvinyl)oxy]benzoate + H2O (R10666, EC 4.2.1.151). Catalysed by chorismate dehydratase: F1847_08445.
2. 3-[(1-Carboxyvinyl)oxy]benzoate <=> 6-Amino-6-deoxyfutalosine. S-Adenosyl-L-methionine + 3-[(1-Carboxyvinyl)oxy]benzoate + H2O <=> 6-Amino-6-deoxyfutalosine + L-Methionine + HCO3- (R10667, EC 2.5.1.120). Catalysed by aminodeoxyfutalosine synthase: mqnE (F1847_05655).
3. 6-Amino-6-deoxyfutalosine <=> Futalosine. 6-Amino-6-deoxyfutalosine + H2O <=> Futalosine + Ammonia (R10695, EC 3.5.4.40). Catalysed by aminodeoxyfutalosine deaminase: F1847_08450.
4. Futalosine <=> Dehypoxanthine futalosine. Futalosine + H2O <=> Dehypoxanthine futalosine + Hypoxanthine (R08587, EC 3.2.2.26). Catalysed by futalosine hydrolase: F1847_00690.
5. Dehypoxanthine futalosine <=> Cyclic dehypoxanthine futalosine. Dehypoxanthine futalosine + S-Adenosyl-L-methionine <=> Cyclic dehypoxanthine futalosine + 5'-Deoxyadenosine + L-Methionine (R08588, EC 1.21.98.1). Catalysed by cyclic dehypoxanthinyl futalosine synthase: mqnC (F1847_08455).
6. Cyclic dehypoxanthine futalosine <=> 1,4-Dihydroxy-6-naphthoate. Cyclic dehypoxanthine futalosine <=> 1,4-Dihydroxy-6-naphthoate + Glycerone (R08589, EC 4.1.99.29). Catalysed by 5,8-dihydroxy-2-naphthoate synthase: F1847_00685.

## Ornithine biosynthesis, glutamate => ornithine (module M00028, complete in this genome)
1. L-Glutamate <=> N-Acetyl-L-glutamate. Acetyl-CoA + L-Glutamate <=> CoA + N-Acetyl-L-glutamate (R00259, EC 2.3.1.1). Catalysed by amino-acid N-acetyltransferase: F1847_06115; glutamate N-acetyltransferase / amino-acid N-acetyltransferase: argJ (F1847_07375).
2. N-Acetyl-L-glutamate <=> N-Acetyl-L-glutamate 5-phosphate. ATP + N-Acetyl-L-glutamate <=> ADP + N-Acetyl-L-glutamate 5-phosphate (R02649, EC 2.7.2.8). Catalysed by acetylglutamate kinase: argB (F1847_04450).
3. N-Acetyl-L-glutamate 5-phosphate <=> N-Acetyl-L-glutamate 5-semialdehyde. N-Acetyl-L-glutamate 5-semialdehyde + Orthophosphate + NADP+ <=> N-Acetyl-L-glutamate 5-phosphate + NADPH + H+ (R03443, EC 1.2.1.38). Catalysed by N-acetyl-gamma-glutamyl-phosphate reductase: F1847_01270.
4. N-Acetyl-L-glutamate 5-semialdehyde <=> N-Acetylornithine. N-Acetylornithine + 2-Oxoglutarate <=> N-Acetyl-L-glutamate 5-semialdehyde + L-Glutamate (R02283, EC 2.6.1.11). Catalysed by acetylornithine/N-succinyldiaminopimelate aminotransferase: F1847_00435.
5. N-Acetylornithine <=> L-Ornithine. N-Acetylornithine + L-Glutamate <=> L-Ornithine + N-Acetyl-L-glutamate (R02282, EC 2.3.1.35). Catalysed by glutamate N-acetyltransferase / amino-acid N-acetyltransferase: argJ.

## Guanine ribonucleotide biosynthesis, IMP => GDP,GTP (module M00050, complete in this genome)
1. IMP <=> Xanthosine 5'-phosphate. IMP + NAD+ + H2O <=> Xanthosine 5'-phosphate + NADH + H+ (R01130, EC 1.1.1.205). Catalysed by IMP dehydrogenase: guaB (F1847_00035).
2. Xanthosine 5'-phosphate <=> GMP. ATP + Xanthosine 5'-phosphate + Ammonia <=> AMP + Diphosphate + GMP (R01230, EC 6.3.5.2). Catalysed by GMP synthase (glutamine-hydrolysing): guaA (F1847_02050). Alternatively: ATP + Xanthosine 5'-phosphate + L-Glutamine + H2O <=> AMP + Diphosphate + GMP + L-Glutamate (R01231, EC 6.3.5.2). Catalysed by GMP synthase (glutamine-hydrolysing): guaA.
3. GMP <=> GDP. ATP + GMP <=> ADP + GDP (R00332, EC 2.7.4.8). Catalysed by guanylate kinase: F1847_02205.
4. GDP <=> GTP. ATP + GDP <=> ADP + GTP (R00330, EC 2.7.4.6). Catalysed by nucleoside-diphosphate kinase: F1847_04130.

## Pyrimidine ribonucleotide biosynthesis, UMP => UDP/UTP,CDP/CTP (module M00052, complete in this genome)
1. UMP <=> UDP. ATP + UMP <=> ADP + UDP (R00158, EC 2.7.4.22). Catalysed by uridylate kinase: F1847_02725.
2. UDP <=> UTP. ATP + UDP <=> ADP + UTP (R00156, EC 2.7.4.6). Catalysed by nucleoside-diphosphate kinase: F1847_04130.
3. UTP <=> CTP. ATP + UTP + Ammonia <=> ADP + Orthophosphate + CTP (R00571, EC 6.3.4.2). Catalysed by CTP synthase: F1847_06645. Alternatively: ATP + UTP + L-Glutamine + H2O <=> ADP + Orthophosphate + CTP + L-Glutamate (R00573, EC 6.3.4.2). Catalysed by CTP synthase: F1847_06645.
4. CTP <=> CDP. ATP + CDP <=> ADP + CTP (R00570, EC 2.7.4.6). Catalysed by nucleoside-diphosphate kinase: F1847_04130.

## ADP-LDmanHep biosynthesis, sedoheptulose-7P => ADP-LDmanHep (module M00064, complete in this genome)
1. Sedoheptulose 7-phosphate <=> D-glycero-beta-D-manno-Heptose 7-phosphate (R05645, EC 5.3.1.28). Catalysed by D-sedoheptulose 7-phosphate isomerase: F1847_05375.
2. D-glycero-beta-D-manno-Heptose 7-phosphate <=> D-glycero-beta-D-manno-Heptose 1,7-bisphosphate. ATP + D-glycero-beta-D-manno-Heptose 7-phosphate <=> ADP + D-glycero-beta-D-manno-Heptose 1,7-bisphosphate (R05646, EC 2.7.1.167). Catalysed by D-glycero-beta-D-manno-heptose-7-phosphate kinase: rfaE1 (F1847_00105).
3. D-glycero-beta-D-manno-Heptose 1,7-bisphosphate <=> D-glycero-beta-D-manno-Heptose 1-phosphate. D-glycero-beta-D-manno-Heptose 1,7-bisphosphate + H2O <=> D-glycero-beta-D-manno-Heptose 1-phosphate + Orthophosphate (R05647, EC 3.1.3.82). Catalysed by D-glycero-D-manno-heptose 1,7-bisphosphate phosphatase: F1847_03100.
4. D-glycero-beta-D-manno-Heptose 1-phosphate <=> ADP-D-glycero-beta-D-manno-heptose. ATP + D-glycero-beta-D-manno-Heptose 1-phosphate <=> Diphosphate + ADP-D-glycero-beta-D-manno-heptose (R05644, EC 2.7.7.70). Catalysed by D-glycero-beta-D-manno-heptose 1-phosphate adenylyltransferase: rfaE2 (F1847_06990).
5. ADP-D-glycero-beta-D-manno-heptose <=> ADP-L-glycero-beta-D-manno-heptose (R05176, EC 5.1.3.20). Catalysed by ADP-L-glycero-D-manno-heptose 6-epimerase: rfaD (F1847_04700).

## NAD biosynthesis, aspartate => quinolinate => NAD (module M00115, complete in this genome)
1. L-Aspartate <=> Iminoaspartate. L-Aspartate + Oxygen <=> Iminoaspartate + Hydrogen peroxide (R00481, EC 1.4.3.16). Catalysed by L-aspartate oxidase: nadB (F1847_01955).
2. Iminoaspartate <=> Quinolinate. Quinolinate + 2 H2O + Orthophosphate <=> Iminoaspartate + Glycerone phosphate (R04292, EC 2.5.1.72). Catalysed by quinolinate synthase: nadA (F1847_06655).
3. Quinolinate <=> Nicotinate D-ribonucleotide. Nicotinate D-ribonucleotide + Diphosphate + CO2 <=> Quinolinate + 5-Phospho-alpha-D-ribose 1-diphosphate (R03348, EC 2.4.2.19). Catalysed by nicotinate-nucleotide pyrophosphorylase (carboxylating): nadC (F1847_06160).
4. Nicotinate D-ribonucleotide <=> Deamino-NAD+. ATP + Nicotinate D-ribonucleotide <=> Diphosphate + Deamino-NAD+ (R03005, EC 2.7.7.18). Catalysed by nicotinate-nucleotide adenylyltransferase: nadD (F1847_00250).
5. Deamino-NAD+ <=> NAD+. ATP + Deamino-NAD+ + L-Glutamine + H2O <=> AMP + Diphosphate + NAD+ + L-Glutamate (R00257, EC 6.3.5.1). Catalysed by NAD+ synthase (glutamine-hydrolysing): F1847_03515.

## Pantothenate biosynthesis, valine/L-aspartate => pantothenate (module M00119, complete in this genome)
1. L-Valine <=> 3-Methyl-2-oxobutanoic acid. Reaction R01214 (F1847_05670), as in step 5 of module M00019.
2. 3-Methyl-2-oxobutanoic acid <=> 2-Dehydropantoate. 5,10-Methylenetetrahydrofolate + 3-Methyl-2-oxobutanoic acid + H2O <=> Tetrahydrofolate + 2-Dehydropantoate (R01226, EC 2.1.2.11). Catalysed by 3-methyl-2-oxobutanoate hydroxymethyltransferase: panB (F1847_00925).
3. 2-Dehydropantoate <=> (R)-Pantoate. (R)-Pantoate + NADP+ <=> 2-Dehydropantoate + NADPH + H+ (R02472, EC 1.1.1.169). Catalysed by 2-dehydropantoate 2-reductase: F1847_04890.
4. New starting compound: L-Aspartate <=> beta-Alanine. L-Aspartate <=> beta-Alanine + CO2 (R00489, EC 4.1.1.11). Catalysed by aspartate 1-decarboxylase: F1847_06970.
5. (R)-Pantoate + beta-Alanine <=> Pantothenate. ATP + (R)-Pantoate + beta-Alanine <=> AMP + Diphosphate + Pantothenate (R02473, EC 6.3.2.1). Catalysed by pantoate--beta-alanine ligase: F1847_06975.

## Pentose phosphate pathway, non-oxidative phase, fructose-6P => ribose-5P (module M00007, complete in this genome)
1. D-Fructose 6-phosphate + D-Glyceraldehyde 3-phosphate <=> D-Erythrose 4-phosphate + D-Xylulose 5-phosphate (R01067, EC 2.2.1.1). Catalysed by transketolase: F1847_01235.
2. D-Erythrose 4-phosphate + D-Fructose 6-phosphate <=> Sedoheptulose 7-phosphate + D-Glyceraldehyde 3-phosphate. Sedoheptulose 7-phosphate + D-Glyceraldehyde 3-phosphate <=> D-Erythrose 4-phosphate + D-Fructose 6-phosphate (R08575, EC 2.2.1.2). Catalysed by transaldolase: fsa (F1847_04170).
3. Sedoheptulose 7-phosphate + D-Glyceraldehyde 3-phosphate <=> D-Ribose 5-phosphate + D-Xylulose 5-phosphate (R01641, EC 2.2.1.1). Catalysed by transketolase: F1847_01235.
4. D-Xylulose 5-phosphate <=> D-Ribulose 5-phosphate. D-Ribulose 5-phosphate <=> D-Xylulose 5-phosphate (R01529, EC 5.1.3.1). Catalysed by ribulose-phosphate 3-epimerase: F1847_08910.
5. D-Ribulose 5-phosphate <=> D-Ribose 5-phosphate. D-Ribose 5-phosphate <=> D-Ribulose 5-phosphate (R01056, EC 5.3.1.6). Catalysed by ribose 5-phosphate isomerase B: rpiB (F1847_06545).

## Coenzyme A biosynthesis, pantothenate => CoA (module M00120, complete in this genome)
1. Pantothenate <=> D-4'-Phosphopantothenate. ATP + Pantothenate <=> ADP + D-4'-Phosphopantothenate (R03018, EC 2.7.1.33). Catalysed by type III pantothenate kinase: F1847_04650.
2. D-4'-Phosphopantothenate <=> (R)-4'-Phosphopantothenoyl-L-cysteine. CTP + D-4'-Phosphopantothenate + L-Cysteine <=> CMP + Diphosphate + (R)-4'-Phosphopantothenoyl-L-cysteine (R04231, EC 6.3.2.5). Catalysed by phosphopantothenoylcysteine decarboxylase / phosphopantothenate---cysteine ligase: coaBC (F1847_00485).
3. (R)-4'-Phosphopantothenoyl-L-cysteine <=> Pantetheine 4'-phosphate. (R)-4'-Phosphopantothenoyl-L-cysteine <=> Pantetheine 4'-phosphate + CO2 (R03269, EC 4.1.1.36). Catalysed by phosphopantothenoylcysteine decarboxylase / phosphopantothenate---cysteine ligase: coaBC.
4. Pantetheine 4'-phosphate <=> Dephospho-CoA. ATP + Pantetheine 4'-phosphate <=> Diphosphate + Dephospho-CoA (R03035, EC 2.7.7.3). Catalysed by pantetheine-phosphate adenylyltransferase: coaD (F1847_05785).
5. Dephospho-CoA <=> CoA. ATP + Dephospho-CoA <=> ADP + CoA (R00130, EC 2.7.1.24). Catalysed by dephospho-CoA kinase: F1847_01030.

## Thiamine biosynthesis, archaea, AIR (+ NAD+) => TMP/TPP (module M00896, complete in this genome)
1. Glycine + NAD+ <=> ADP-5-ethyl-4-methylthiazole-2-carboxylate. NAD+ + Glycine + Hydrogen sulfide <=> Nicotinamide + ADP-5-ethyl-4-methylthiazole-2-carboxylate + 3 H2O (R12026, EC 2.4.2.59). Catalysed by sulfide-dependent adenosine diphosphate thiazole synthase: F1847_03705.
2. ADP-5-ethyl-4-methylthiazole-2-carboxylate <=> 2-(2-Carboxy-4-methylthiazol-5-yl)ethyl phosphate. Reaction R10711. No gene is listed for this step.
3. New starting compound: Aminoimidazole ribotide <=> 4-Amino-2-methyl-5-(phosphooxymethyl)pyrimidine. Aminoimidazole ribotide + S-Adenosyl-L-methionine <=> 4-Amino-2-methyl-5-(phosphooxymethyl)pyrimidine + 5'-Deoxyadenosine + L-Methionine + Formate + CO (R03472, EC 4.1.99.17). Catalysed by phosphomethylpyrimidine synthase: thiC (F1847_00005).
4. 4-Amino-2-methyl-5-(phosphooxymethyl)pyrimidine <=> 4-Amino-5-hydroxymethyl-2-methylpyrimidine diphosphate. ATP + 4-Amino-2-methyl-5-(phosphooxymethyl)pyrimidine <=> ADP + 4-Amino-5-hydroxymethyl-2-methylpyrimidine diphosphate (R04509, EC 2.7.4.7). Catalysed by hydroxymethylpyrimidine/phosphomethylpyrimidine kinase: F1847_03395.
5. 4-Amino-5-hydroxymethyl-2-methylpyrimidine diphosphate + 2-(2-Carboxy-4-methylthiazol-5-yl)ethyl phosphate <=> Thiamin monophosphate. 4-Amino-5-hydroxymethyl-2-methylpyrimidine diphosphate + 2-(2-Carboxy-4-methylthiazol-5-yl)ethyl phosphate <=> Thiamin monophosphate + Diphosphate + CO2 (R10712, EC 2.5.1.3). Catalysed by thiamine-phosphate pyrophosphorylase: F1847_08255.
6. Thiamin monophosphate <=> Thiamin diphosphate. ATP + Thiamin monophosphate <=> ADP + Thiamin diphosphate (R00617, EC 2.7.4.16). Catalysed by thiamine-monophosphate kinase: thiL (F1847_04125).

## Adenine ribonucleotide biosynthesis, IMP => ADP,ATP (module M00049, complete in this genome)
1. IMP <=> N6-(1,2-Dicarboxyethyl)-AMP. GTP + IMP + L-Aspartate <=> GDP + Orthophosphate + N6-(1,2-Dicarboxyethyl)-AMP (R01135, EC 6.3.4.4). Catalysed by adenylosuccinate synthase: F1847_04610.
2. N6-(1,2-Dicarboxyethyl)-AMP <=> AMP. N6-(1,2-Dicarboxyethyl)-AMP <=> Fumarate + AMP (R01083, EC 4.3.2.2). Catalysed by adenylosuccinate lyase: F1847_07425.
3. AMP <=> ADP. ATP + AMP <=> 2 ADP (R00127, EC 2.7.4.3). Catalysed by adenylate kinase: F1847_01525.
4. ADP <=> ATP. ATP + NDP <=> ADP + Nucleoside triphosphate (R00331, EC 2.7.4.6). Catalysed by nucleoside-diphosphate kinase: F1847_04130.

## CMP-KDO biosynthesis, ribulose-5P => CMP-KDO (module M00063, complete in this genome)
1. D-Ribulose 5-phosphate <=> D-Arabinose 5-phosphate. D-Arabinose 5-phosphate <=> D-Ribulose 5-phosphate (R01530, EC 5.3.1.13). Catalysed by arabinose-5-phosphate isomerase: F1847_06930.
2. D-Arabinose 5-phosphate <=> 3-Deoxy-D-manno-octulosonate 8-phosphate. 3-Deoxy-D-manno-octulosonate 8-phosphate + Orthophosphate <=> Phosphoenolpyruvate + D-Arabinose 5-phosphate + H2O (R03254, EC 2.5.1.55). Catalysed by 2-dehydro-3-deoxyphosphooctonate aldolase (KDO 8-P synthase): kdsA (F1847_04190).
3. 3-Deoxy-D-manno-octulosonate 8-phosphate <=> 3-Deoxy-D-manno-octulosonate. 3-Deoxy-D-manno-octulosonate 8-phosphate + H2O <=> 3-Deoxy-D-manno-octulosonate + Orthophosphate (R03350, EC 3.1.3.45). Catalysed by 3-deoxy-D-manno-octulosonate 8-phosphate phosphatase (KDO 8-P phosphatase): F1847_04195.
4. 3-Deoxy-D-manno-octulosonate <=> CMP-3-deoxy-D-manno-octulosonate. CTP + 3-Deoxy-D-manno-octulosonate <=> Diphosphate + CMP-3-deoxy-D-manno-octulosonate (R03351, EC 2.7.7.38). Catalysed by 3-deoxy-manno-octulosonate cytidylyltransferase (CMP-KDO synthetase): kdsB (F1847_04550).

## C1-unit interconversion, prokaryotes (module M00140, complete in this genome)
1. Tetrahydrofolate <=> 5,10-Methylenetetrahydrofolate. 5,10-Methylenetetrahydrofolate + Glycine + H2O <=> Tetrahydrofolate + L-Serine (R00945, EC 2.1.2.1). Catalysed by glycine hydroxymethyltransferase: F1847_01355.
2. 5,10-Methylenetetrahydrofolate <=> 5,10-Methenyltetrahydrofolate. 5,10-Methylenetetrahydrofolate + NADP+ <=> 5,10-Methenyltetrahydrofolate + NADPH (R01220, EC 1.5.1.5). Catalysed by methylenetetrahydrofolate dehydrogenase (NADP+) / methenyltetrahydrofolate cyclohydrolase: folD (F1847_08600).
3. 5,10-Methenyltetrahydrofolate <=> 10-Formyltetrahydrofolate. 5,10-Methenyltetrahydrofolate + H2O <=> 10-Formyltetrahydrofolate + H+ (R01655, EC 3.5.4.9). Catalysed by methylenetetrahydrofolate dehydrogenase (NADP+) / methenyltetrahydrofolate cyclohydrolase: folD.
4. 10-Formyltetrahydrofolate <=> Tetrahydrofolate. Tetrahydrofolate + Formate + ATP <=> ADP + Orthophosphate + 10-Formyltetrahydrofolate (R00943, EC 6.3.4.3). Catalysed by formate--tetrahydrofolate ligase: F1847_08605.

## Leucine biosynthesis, 2-oxoisovalerate => 2-oxoisocaproate (module M00432, complete in this genome)
1. 3-Methyl-2-oxobutanoic acid + Acetyl-CoA <=> alpha-Isopropylmalate. alpha-Isopropylmalate + CoA <=> Acetyl-CoA + 3-Methyl-2-oxobutanoic acid + H2O (R01213, EC 2.3.3.13). Catalysed by 2-isopropylmalate synthase: F1847_01130, F1847_01300.
2. alpha-Isopropylmalate => (2R,3S)-3-Isopropylmalate. alpha-Isopropylmalate <=> 2-Isopropylmaleate + H2O (R03968, EC 4.2.1.33). Catalysed by 3-isopropylmalate/(R)-2-methylmalate dehydratase large subunit: leuC (F1847_06050); 3-isopropylmalate/(R)-2-methylmalate dehydratase small subunit: leuD (F1847_06055). Then: (2R,3S)-3-Isopropylmalate <=> 2-Isopropylmaleate + H2O (R04001, EC 4.2.1.33). Catalysed by 3-isopropylmalate/(R)-2-methylmalate dehydratase large subunit: leuC; 3-isopropylmalate/(R)-2-methylmalate dehydratase small subunit: leuD.
3. (2R,3S)-3-Isopropylmalate <=> 4-Methyl-2-oxopentanoate. (2R,3S)-3-Isopropylmalate + NAD+ <=> (2S)-2-Isopropyl-3-oxosuccinate + NADH + H+ (R04426, EC 1.1.1.85). Catalysed by 3-isopropylmalate dehydrogenase: F1847_03715. Then: 4-Methyl-2-oxopentanoate + CO2 <=> (2S)-2-Isopropyl-3-oxosuccinate (R01652). Non-enzymatic.

## dTDP-L-Rha biosynthesis, Glc-1P => dTDP-L-Rha (module M00793, complete in this genome)
1. D-Glucose 1-phosphate <=> dTDP-glucose. dTTP + D-Glucose 1-phosphate <=> Diphosphate + dTDP-glucose (R02328, EC 2.7.7.24). Catalysed by glucose-1-phosphate thymidylyltransferase: rfbA (F1847_00620).
2. dTDP-glucose <=> dTDP-4-oxo-6-deoxy-D-glucose. dTDP-glucose <=> dTDP-4-oxo-6-deoxy-D-glucose + H2O (R06513, EC 4.2.1.46). Catalysed by dTDP-glucose 4,6-dehydratase: rfbB (F1847_00610), F1847_08955.
3. dTDP-4-oxo-6-deoxy-D-glucose <=> dTDP-4-dehydro-beta-L-rhamnose (R06514, EC 5.1.3.13). Catalysed by dTDP-4-dehydrorhamnose 3,5-epimerase: rfbC (F1847_00615).
4. dTDP-4-dehydro-beta-L-rhamnose <=> dTDP-L-rhamnose. dTDP-L-rhamnose + NADP+ <=> dTDP-4-dehydro-beta-L-rhamnose + NADPH + H+ (R02777, EC 1.1.1.133). Catalysed by dTDP-4-dehydrorhamnose reductase: rfbD (F1847_00605).

## C10-C20 isoprenoid biosynthesis, bacteria (module M00364, complete in this genome)
1. Dimethylallyl diphosphate + Isopentenyl diphosphate <=> Geranyl diphosphate. Dimethylallyl diphosphate + Isopentenyl diphosphate <=> Diphosphate + Geranyl diphosphate (R01658, EC 2.5.1.1). Catalysed by geranylgeranyl diphosphate synthase, type II: F1847_02780.
2. Geranyl diphosphate + Isopentenyl diphosphate <=> trans,trans-Farnesyl diphosphate. Geranyl diphosphate + Isopentenyl diphosphate <=> Diphosphate + trans,trans-Farnesyl diphosphate (R02003, EC 2.5.1.10). Catalysed by geranylgeranyl diphosphate synthase, type II: F1847_02780.
3. trans,trans-Farnesyl diphosphate + Isopentenyl diphosphate <=> Geranylgeranyl diphosphate. trans,trans-Farnesyl diphosphate + Isopentenyl diphosphate <=> Diphosphate + Geranylgeranyl diphosphate (R02061, EC 2.5.1.29). Catalysed by geranylgeranyl diphosphate synthase, type II: F1847_02780.

## Proline biosynthesis, glutamate => proline (module M00015, complete in this genome)
1. L-Glutamate <=> L-Glutamyl 5-phosphate. ATP + L-Glutamate <=> ADP + L-Glutamyl 5-phosphate (R00239, EC 2.7.2.11). Catalysed by glutamate 5-kinase: proB (F1847_00280).
2. L-Glutamyl 5-phosphate <=> L-Glutamate 5-semialdehyde. L-Glutamate 5-semialdehyde + Orthophosphate + NADP+ <=> L-Glutamyl 5-phosphate + NADPH + H+ (R03313, EC 1.2.1.41). Catalysed by glutamate-5-semialdehyde dehydrogenase: F1847_00245.
3. L-Glutamate 5-semialdehyde <=> (S)-1-Pyrroline-5-carboxylate. L-Glutamate 5-semialdehyde <=> (S)-1-Pyrroline-5-carboxylate + H2O (R03314). Non-enzymatic.
4. (S)-1-Pyrroline-5-carboxylate <=> L-Proline. L-Proline + NADP+ <=> (S)-1-Pyrroline-5-carboxylate + NADPH + H+ (R01251, EC 1.5.1.2). Catalysed by pyrroline-5-carboxylate reductase: proC (F1847_06885).

## UDP-Glc biosynthesis, Glc => UDP-Glc (module M00549, complete in this genome)
1. alpha-D-Glucose <=> alpha-D-Glucose 6-phosphate. Reaction R01786 (F1847_08620), as in step 1 of module M00001.
2. alpha-D-Glucose 6-phosphate <=> D-Glucose 1-phosphate. D-Glucose 1-phosphate <=> alpha-D-Glucose 6-phosphate (R00959, EC 5.4.2.2). Catalysed by phosphomannomutase / phosphoglucomutase: F1847_06675.
3. D-Glucose 1-phosphate <=> UDP-glucose. UTP + D-Glucose 1-phosphate <=> Diphosphate + UDP-glucose (R00289, EC 2.7.7.9). Catalysed by UTP--glucose-1-phosphate uridylyltransferase: F1847_05260.

## Phosphatidylethanolamine (PE) biosynthesis, PA => PS => PE (module M00093, complete in this genome)
1. Phosphatidate <=> CDP-diacylglycerol. CTP + Phosphatidate <=> Diphosphate + CDP-diacylglycerol (R01799, EC 2.7.7.41). Catalysed by phosphatidate cytidylyltransferase: F1847_02740.
2. CDP-diacylglycerol <=> Phosphatidylserine. CDP-diacylglycerol + L-Serine <=> CMP + Phosphatidylserine (R01800, EC 2.7.8.8). Catalysed by CDP-diacylglycerol---serine O-phosphatidyltransferase: pssA (F1847_02195).
3. Phosphatidylserine <=> Phosphatidylethanolamine. Phosphatidylserine <=> Phosphatidylethanolamine + CO2 (R02055, EC 4.1.1.65). Catalysed by phosphatidylserine decarboxylase: F1847_02190.

## Arginine biosynthesis, ornithine => arginine (module M00844, complete in this genome)
1. Carbamoyl phosphate + L-Ornithine <=> L-Citrulline. Carbamoyl phosphate + L-Ornithine <=> Orthophosphate + L-Citrulline (R01398, EC 2.1.3.3). Catalysed by ornithine carbamoyltransferase: argF (F1847_05425).
2. L-Citrulline + L-Aspartate <=> N-(L-Arginino)succinate. ATP + L-Citrulline + L-Aspartate <=> AMP + Diphosphate + N-(L-Arginino)succinate (R01954, EC 6.3.4.5). Catalysed by argininosuccinate synthase: F1847_04175.
3. N-(L-Arginino)succinate <=> L-Arginine + Fumarate. N-(L-Arginino)succinate <=> Fumarate + L-Arginine (R01086, EC 4.3.2.1). Catalysed by argininosuccinate lyase: argH (F1847_01915).

## Heme biosynthesis, archaea, siroheme => heme (module M00847, complete in this genome)
1. Siroheme <=> 12,18-Didecarboxysiroheme. Siroheme <=> 12,18-Didecarboxysiroheme + 2 CO2 (R12000, EC 4.1.1.111). Catalysed by siroheme decarboxylase: F1847_01855, F1847_03270, F1847_06510.
2. 12,18-Didecarboxysiroheme <=> Fe-coproporphyrin III (R12001). Catalysed by Fe-coproporphyrin III synthase: ahbC (F1847_05240).
3. Fe-coproporphyrin III <=> Heme. Fe-coproporphyrin III + 2 S-Adenosyl-L-methionine <=> Heme + 2 CO2 + 2 5'-Deoxyadenosine + 2 L-Methionine (R12002, EC 1.3.98.6). Catalysed by AdoMet-dependent heme synthase: ahbD (F1847_00480).

## CAM (Crassulacean acid metabolism), dark (module M00168, complete in this genome)
1. Phosphoenolpyruvate + CO2 <=> Oxaloacetate. Orthophosphate + Oxaloacetate <=> H2O + Phosphoenolpyruvate + CO2 (R00345, EC 4.1.1.31). Catalysed by phosphoenolpyruvate carboxylase: F1847_06610.
2. Oxaloacetate <=> (S)-Malate. (S)-Malate + NAD+ <=> Oxaloacetate + NADH + H+ (R00342, EC 1.1.1.37). Catalysed by malate dehydrogenase: mdh (F1847_01645).

## UDP-GlcA/GalA biosynthesis, UDP-Glc => UDP-GlcA => UDP-GalA (module M00999, complete in this genome)
1. UDP-glucose <=> UDP-glucuronate. UDP-glucose + H2O + 2 NAD+ <=> UDP-glucuronate + 2 NADH + 2 H+ (R00286, EC 1.1.1.22). Catalysed by UDPglucose 6-dehydrogenase: F1847_05205.
2. UDP-glucuronate <=> UDP-D-galacturonate (R01385, EC 5.1.3.6). Catalysed by UDP-glucuronate 4-epimerase: F1847_06400.

## Reductive citrate cycle (Arnon-Buchanan cycle) (module M00173, partly present)
1. Acetyl-CoA <=> Pyruvate. 2 Reduced ferredoxin + Acetyl-CoA + CO2 + 2 H+ <=> 2 Oxidized ferredoxin + Pyruvate + CoA (R01196, EC 1.2.7.1, 1.2.7.11). Catalysed by pyruvate ferredoxin oxidoreductase alpha subunit: porA (F1847_05445), porA (F1847_08360); pyruvate ferredoxin oxidoreductase beta subunit: F1847_05450, F1847_08365; pyruvate ferredoxin oxidoreductase delta subunit: F1847_05440, F1847_08355; pyruvate ferredoxin oxidoreductase gamma subunit: F1847_05435, F1847_08350; 2-oxoglutarate/2-oxoacid ferredoxin oxidoreductase subunit alpha: vorB (F1847_03150); 2-oxoglutarate/2-oxoacid ferredoxin oxidoreductase subunit beta: F1847_03145.
2. Pyruvate <=> Phosphoenolpyruvate. ATP + Pyruvate + H2O <=> AMP + Phosphoenolpyruvate + Orthophosphate (R00199, EC 2.7.9.2). Catalysed by pyruvate, water dikinase: ppsA (F1847_00725), F1847_07710, F1847_07970, F1847_08025. Alternatively: ATP + Pyruvate + Orthophosphate <=> AMP + Phosphoenolpyruvate + Diphosphate (R00206, EC 2.7.9.1). Catalysed by pyruvate, orthophosphate dikinase: F1847_04095.
3. Phosphoenolpyruvate <=> Oxaloacetate. Reaction R00345 (F1847_06610), as in step 1 of module M00168.
- Alternative to steps 2-3: Pyruvate <=> Oxaloacetate. ATP + Pyruvate + HCO3- <=> ADP + Orthophosphate + Oxaloacetate (R00344, EC 6.4.1.1). Catalysed by pyruvate carboxylase: F1847_06445.
4. Oxaloacetate <=> (S)-Malate. Reaction R00342 (mdh), as in step 2 of module M00168.
5. (S)-Malate <=> Fumarate. (S)-Malate <=> Fumarate + H2O (R01082, EC 4.2.1.2). Catalysed by fumarate hydratase subunit alpha: F1847_09090; fumarate hydratase subunit beta: F1847_06735.
6. Fumarate <=> Succinate. Reaction R02164 or R00402. No gene is listed for this step.
